Gut microbiome atlas model msp_0714c: Galactose metabolism
Organism: Selenomonas bovis (metagenomic species pangenome msp_0714c)
19 reactions.
The model file names no subsystems; reactions are grouped by the subsystem or pathway that their identifiers have in BiGG, VMH, KEGG or MetaCyc, so a group may be only a fragment of its pathway.

reaction | equation | compartment | EC | gene rule | PMID
UDPglucose 4-epimerase | UDP-glucose <=> UDP-galactose | cytosol | 5.1.3.2 | - | -
UDP-D-galactopyranose furanomutase | UDP-galactose <=> UDP-D-galacto-1,4-furanose | cytosol | 5.4.99.9 | - | -
UDPglucose:alpha-D-galactose-1-phosphate uridylyltransferase | UDP-glucose + D-Galactose 1-phosphate <=> UDP-galactose + Glucose-1-phosphate | cytosol | 2.7.7.12 | - | -
Galactosylglycerol galactohydrolase | H2O + Galactosylglycerol => Glycerol + Galactose | cytosol | 3.2.1.22 | - | -
ATP:D-galactose 1-phosphotransferase | ATP + Galactose => ADP + D-Galactose 1-phosphate | cytosol | 2.7.1.6 | - | -
1-alpha-D-Galactosyl-myo-inositol galactohydrolase | H2O + Galactinol => Galactose + L-Inositol | cytosol | 3.2.1.22 | - | -
Epimelibiose galactohydrolase | H2O + Epimelibiose => Galactose + D-Mannose | cytosol | 3.2.1.22 | - | -
Melibiitol galactohydrolase | H2O + Melibiitol => Galactose + Sorbitol | cytosol | 3.2.1.22 | - | -
ATP:D-tagatose-6-phosphate 1-phosphotransferase | ATP + D-Tagatose 6-phosphate => ADP + D-Tagatose 1,6-biphosphate | cytosol | 2.7.1.11, 2.7.1.144, 2.7.1.145, 2.7.1.56 | - | -
ITP:D-Tagatose 6-phosphate 1-phosphotransferase | ITP + D-Tagatose 6-phosphate <=> IDP + D-Tagatose 1,6-biphosphate | cytosol | 2.7.1.11 | - | -
CTP:D-Tagatose 6-phosphate 1-phosphotransferase | CTP + D-Tagatose 6-phosphate => CDP + D-Tagatose 1,6-biphosphate | cytosol | 2.7.1.11 | - | -
UTP:D-Tagatose 6-phosphate 1-phosphotransferase | UTP + D-Tagatose 6-phosphate => UDP + D-Tagatose 1,6-biphosphate | cytosol | 2.7.1.11 | - | -
a-galactosidase (stachyose) | H2O + Stachyose => Galactose + Melitose | cytosol | 3.2.1.22 | - | -
Raffinose galactohydrolase | H2O + Melitose => Sucrose + Galactose | cytosol | 3.2.1.22 | - | -
alpha-D-Glucoside glucohydrolase | H2O + Sucrose => D-Glucose + D-Fructose | cytosol | 3.2.1.20, 3.2.1.26, 3.2.1.48 | - | -
Raffinose fructohydrolase | H2O + Melitose => D-Fructose + Melibiose | cytosol | 3.2.1.26 | - | -
alpha-D-Glucoside glucohydrolase | H2O + Melibiose => D-Glucose + Galactose | cytosol | 3.2.1.20, 3.2.1.22 | - | -
Stachyose fructohydrolase | H2O + Stachyose => D-Fructose + Manninotriose | cytosol | 3.2.1.26 | - | -
rxn03838 | H2O + Manninotriose => Galactose + Melibiose | cytosol | 3.2.1.22 | - | -